One subsystem of iECSF_1327 (pascalaldo/bigg_models_data), a genome-scale metabolic model of an organism or community that the file does not name: 19 reactions and 19 genes.

1. aspartate kinase, EC 2.7.2.4
   L-Aspartate + ATP <-> ADP + 4-Phospho-L-aspartate  (cytosol)
   Genes: ECSF_0002 or ECSF_3800 or ECSF_3881

2. aspartate-semialdehyde dehydrogenase, EC 1.2.1.11
   Phosphate + NADP+ + L-Aspartate 4-semialdehyde <-> NADPH + 4-Phospho-L-aspartate + H+  (cytosol)
   Genes: ECSF_3254

3. L-allo-threonine dehydrogenase, EC 1.1.1.381
   L-Allo-threonine + NADP+ <-> NADPH + H+ + L-2-Amino-3-oxobutanoate  (cytosol)
   Genes: ECSF_1434

4. L-2-amino-3-oxobutanoate decarboxylation (spontaneous), EC 1.1.1.381
   H+ + L-2-Amino-3-oxobutanoate -> Aminoacetone + CO2  (cytosol)
   Genes: none (spontaneous)

5. aminopropanol dehydrogenase reversible, EC 1.1.1.75, 2.3.1.37
   NADH + H+ + Aminoacetone <-> 1-Aminopropan-2-ol + NAD+  (cytosol)
   Genes: ECSF_3807

6. homoserine dehydrogenase (NADPH), EC 1.1.1.3
   L-Homoserine + NADP+ <-> NADPH + H+ + L-Aspartate 4-semialdehyde  (cytosol)
   Genes: ECSF_3800 or ECSF_0002

7. dihydrodipicolinate synthase
   Pyruvate + L-Aspartate 4-semialdehyde -> 2 H2O + H+ + 2,3-Dihydrodipicolinate  (cytosol)
   Genes: ECSF_2331

8. dihydrodipicolinate reductase (NADPH), EC 1.3.1.26
   NADPH + H+ + 2,3-Dihydrodipicolinate -> 2,3,4,5-Tetrahydrodipicolinate + NADP+  (cytosol)
   Genes: ECSF_0033

9. tetrahydrodipicolinate succinylase, EC 2.3.1.117
   2,3,4,5-Tetrahydrodipicolinate + Succinyl-CoA + H2O -> N-Succinyl-2-L-amino-6-oxoheptanedioate + CoA  (cytosol)
   Genes: ECSF_0181

10. succinyldiaminopimelate transaminase, EC 2.6.1.17
   N-Succinyl-LL-2,6-diaminoheptanedioate + 2-Oxoglutarate <-> L-Glutamate + N-Succinyl-2-L-amino-6-oxoheptanedioate  (cytosol)
   Genes: ECSF_3186

11. homoserine kinase, EC 2.7.1.39
   L-Homoserine + ATP -> ADP + O-Phospho-L-homoserine + H+  (cytosol)
   Genes: ECSF_0003

12. threonine synthase, EC 4.2.3.1
   H2O + O-Phospho-L-homoserine -> L-Threonine + Phosphate  (cytosol)
   Genes: ECSF_0004

13. Threonine aldolase
   L-Threonine -> Acetaldehyde + Glycine  (cytosol)
   Genes: ECSF_2389 or ECSF_0795

14. phospho-L-threonine phosphatase (periplasmic), EC 3.1.3
   H2O + L-Threonine O-3-phosphate -> L-Threonine + Phosphate  (periplasm)
   Genes: ECSF_3925

15. succinyl-diaminopimelate desuccinylase, EC 3.5.1.18
   H2O + N-Succinyl-LL-2,6-diaminoheptanedioate -> LL-2,6-Diaminoheptanedioate + Succinate  (cytosol)
   Genes: ECSF_2324

16. diaminopimelate epimerase, EC 5.1.1.7
   LL-2,6-Diaminoheptanedioate <-> meso-2,6-Diaminoheptanedioate  (cytosol)
   Genes: ECSF_3648

17. diaminopimelate decarboxylase, EC 4.1.1.20
   H+ + meso-2,6-Diaminoheptanedioate -> CO2 + L-Lysine  (cytosol)
   Genes: ECSF_2653

18. lysine decarboxylase, EC 4.1.1.18
   L-Lysine + H+ -> 1,5-Diaminopentane + CO2  (cytosol)
   Genes: ECSF_0201

19. L-allo-Threonine Aldolase
   L-Allo-threonine -> Acetaldehyde + Glycine  (cytosol)
   Genes: ECSF_2389 or ECSF_0795

Subsystem: Threonine and Lysine Metabolism